One subsystem of KBase model GCF_000012145.1, a genome-scale metabolic model of Rickettsia felis Marseille-URRWFXCal2: 7 reactions and 3 genes.
The model file names no subsystems; reactions are grouped by the subsystem or pathway that their identifiers have in BiGG, VMH, KEGG or MetaCyc, so a group may be only a fragment of its pathway.

1. acetyl-CoA:enzyme N6-(dihydrolipoyl)lysine S-acetyltransferase, EC 2.3.1.12
   Acetyl-CoA + Dihydrolipoamide ⇌ CoA + S-Acetyldihydrolipoamide  (cytosol)
   Genes: RF_RS04065
   KEGG R02569

2. 2-(alpha-Hydroxyethyl)thiamine diphosphate:lipoamide, EC 1.2.4.1
   Lipoamide + 2-Hydroxyethyl-ThPP ⇌ TPP + S-Acetyldihydrolipoamide  (cytosol)
   Genes: RF_RS05455 and RF_RS05460
   KEGG R03270

3. pyruvate:thiamin diphosphate acetaldehydetransferase (decarboxylating), EC 1.2.4.1, 2.2.1.6, 4.1.1.1
   Pyruvate + TPP + H+ → CO2 + 2-Hydroxyethyl-ThPP  (cytosol)
   Genes: RF_RS05455 and RF_RS05460
   KEGG R00014

4. D-glyceraldehyde 3-phosphate:NADP+ oxidoreductase, EC 1.2.1.9
   H2O + NADP + Glyceraldehyde3-phosphate → NADPH + 2 H+ + 3-Phosphoglycerate  (cytosol)
   KEGG R01058

5. 2-Phospho-D-glycerate 2,3-phosphomutase, EC 5.4.2.1, 5.4.2.11, 5.4.2.12
   3-Phosphoglycerate → 2-Phospho-D-glycerate  (cytosol)
   KEGG R01518

6. 2-phospho-D-glycerate hydro-lyase (phosphoenolpyruvate-forming), EC 4.2.1.11
   2-Phospho-D-glycerate → H2O + Phosphoenolpyruvate  (cytosol)
   KEGG R00658

7. alpha-D-Glucose 1-phosphate 1,6-phosphomutase, EC 5.4.2.2, 5.4.2.5
   D-glucose-6-phosphate → Glucose-1-phosphate  (cytosol)
   KEGG R08639

Genes: RF_RS05455, RF_RS05460, RF_RS04065

Subsystem: Glycolysis / Gluconeogenesis